One subsystem of bin40.fa_assembly.RAST.mdl (vicru93/Community-scale-metabolic-modelling-in-AD), a genome-scale metabolic model of an organism or community that the file does not name: 15 reactions.
The model file names no subsystems; reactions are grouped by the subsystem or pathway that their identifiers have in BiGG, VMH, KEGG or MetaCyc, so a group may be only a fragment of its pathway.

- 2 5-Aminolevulinate → 2 H2O + H+ + Porphobilinogen in the cytosol. 5-aminolevulinate hydro-lyase (adding 5-aminolevulinate and cyclizing; porphobilinogen-forming) (EC 4.2.1.24), no gene assigned.
- 4 Porphobilinogen + H2O → Hydroxymethylbilane + 4 NH3 in the cytosol. porphobilinogen:(4-[2-carboxyethyl]-3-[carboxymethyl]pyrrol-2-yl)methyltransferase (hydrolysing) (EC 2.5.1.61, 4.3.1.8), no gene assigned.
- Hydroxymethylbilane → UroporphyrinogenIII + H2O in the cytosol. Hydroxymethylbilane hydro-lyase(cyclizing) (EC 4.2.1.75), no gene assigned.
- 2 S-Adenosyl-L-methionine + UroporphyrinogenIII → 2 S-Adenosyl-homocysteine + H+ + Precorrin 2 in the cytosol. S-Adenosyl-L-methionine:uroporphyrin-III C-methyltransferase (EC 2.1.1.107), no gene assigned.
- Precorrin 2 + NAD → Sirohydrochlorin + NADH + 2 H+ in the cytosol. S-Adenosyl-L-methionine:uroporphyrin-III C-methyltransferase (EC 1.3.1.76), no gene assigned.
- Sirohydrochlorin + Fe2+ → 2 H+ + Siroheme in the cytosol. S-Adenosyl-L-methionine:uroporphyrin-III C-methyltransferase (EC 4.99.1.4), no gene assigned.
- 4 H+ + UroporphyrinogenIII → 4 CO2 + CoproporphyrinogenIII in the cytosol. Uroporphyrinogen-III carboxy-lyase (EC 4.1.1.37), no gene assigned.
- CoproporphyrinogenIII + 2 S-Adenosyl-L-methionine → 2 CO2 + 2 L-Methionine + ProtoporphyrinogenIX + 2 5'-Deoxyadenosine in the cytosol. coproporphyrinogen-III:S-adenosyl-L-methionine oxidoreductase(decarboxylating) (EC 1.3.99.22, 1.3.98.3), no gene assigned.
- ATP + H+ + Cobinamide → Triphosphate + Adenosyl cobinamide in the cytosol. ATP:cobinamide Cobeta-adenosyltransferase (EC 2.5.1.17), no gene assigned.
- Adenosyl cobinamide + ATP → Adenosyl cobinamide phosphate + ADP + H+ in the cytosol. Adenosyl cobinamide kinase (EC 2.7.1.156), no gene assigned.
- GTP + Adenosyl cobinamide phosphate → Adenosylcobinamide-GDP + PPi + H+ in the cytosol. Adenosyl cobinamide phosphate guanyltransferase (EC 2.7.7.62), no gene assigned.
- alpha-Ribazole + Adenosylcobinamide-GDP → H+ + GMP + Calomide in the cytosol. Adenosylcobalamin 5'-phosphate synthase (EC 2.7.8.26), no gene assigned.
- Nicotinate ribonucleotide + Dimethylbenzimidazole → H+ + Niacin + alpha-Ribazole 5'-phosphate in the cytosol. Nicotinate-nucleotide:dimethylbenzimidazole phospho-D-ribosyltransferase (EC 2.4.2.21), no gene assigned.
- alpha-Ribazole 5'-phosphate + H2O → alpha-Ribazole + Phosphate in the cytosol. alpha-ribazole 5-phosphate phosphatase (EC 3.1.3.73), no gene assigned.
- Protoporphyrin + Fe2+ → Heme + 2 H+ in the cytosol. protoheme ferro-lyase (protoporphyrin-forming) (EC 4.99.1.1), no gene assigned.

Subsystem: Porphyrin and chlorophyll metabolism